One subsystem of m-thermo (biosustain/CO2_fixation_models), a genome-scale metabolic model of an organism or community that the file does not name: 120 reactions and 95 genes.

1. 4-amino-5-hydroxymethyl-2-methylpyrimidine synthetase
   S-Adenosyl-L-methionine + 1-(5-phosphoribosyl)-5-aminoimidazole <=> 3 H+ + L-Methionine + Carbon-monoxide + 4-Amino-5-phosphomethyl-2-methylpyrimidine + 5'-deoxyadenosine + Formate  (cytoplasm)
   Genes: Moth_1401 or (Moth_1722 and Moth_1723)

2. hydroxymethylpyrimidine kinase (ATP), EC 2.7.1.49
   Adenosine-5'-triphosphate + 4-Amino-2-methyl-5-pyrimidinemethanol <=> Adenosine-5'-diphosphate + 4-Amino-5-phosphomethyl-2-methylpyrimidine  (cytoplasm)
   Genes: Moth_0867

3. ATP:4-amino-2-methyl-5-phosphomethylpyrimidine phosphotransferase, EC 2.7.4.7
   Adenosine-5'-triphosphate + 4-Amino-5-phosphomethyl-2-methylpyrimidine <=> Adenosine-5'-diphosphate + 2-Methyl-4-amino-5-hydroxymethylpyrimidinediphosphate  (cytoplasm)
   Genes: Moth_0867

4. thiamine-phosphate diphosphorylase, EC 2.5.1.3
   H+ + 4-methyl-5-(2-phosphoethyl)-thiazole + 2-Methyl-4-amino-5-hydroxymethylpyrimidinediphosphate <=> Pyrophosphate + thiamine-phosphate  (cytoplasm)
   Genes: Moth_2162 or Moth_0547

5. thiamine-phosphate kinase, EC 2.7.4.16
   Adenosine-5'-triphosphate + thiamine-phosphate <=> Adenosine-5'-diphosphate + Thiaminediphosphate  (cytoplasm)
   Genes: Moth_1157 or Moth_0697

6. ATP: 4-(Cytidine 5'-diphospho)-2-C-methyl-D-erythritol, EC 2.7.1.148
   Adenosine-5'-triphosphate + 4-cytidine5-diphospho-2-C-methyl-D-erythritol <=> Adenosine-5'-diphosphate + 2-phospho-4-cytidine5-diphospho-2-C-methyl-D-erythritol  (cytoplasm)
   Genes: Moth_0072

7. 2-C-methyl-D-erythritol 2,4-cyclodiphosphate synthase, EC 4.6.1.12
   2-phospho-4-cytidine5-diphospho-2-C-methyl-D-erythritol <=> Cytidylic-acid + 2-c-methyl-d-erythritol-2,4-cyclodiphosphate  (cytoplasm)
   Genes: Moth_2486

8. 4-hydroxy-3-methylbut-2-en-1-yl diphosphate synthase, EC 1.17.7.1
   Nicotinamideadeninedinucleotide-reduced + 2-c-methyl-d-erythritol-2,4-cyclodiphosphate + H+ => H2O + Nicotinamideadeninedinucleotide + 1-hydroxy-2-methyl-2-E-butenyl4-diphosphate  (cytoplasm)
   Genes: Moth_1043

9. 1-hydroxy-2-methyl-2-(E)-butenyl 4-diphosphate reductase (dmpp), EC 1.17.1.2
   H+ + Nicotinamideadeninedinucleotide-reduced + 1-hydroxy-2-methyl-2-E-butenyl4-diphosphate => H2O + Nicotinamideadeninedinucleotide + Dimethylallyldiphosphate  (cytoplasm)
   Genes: Moth_1329

10. Isopentenyl-diphosphate delta3-delta2-isomerase, EC 5.3.3.2
   Isopentenyldiphosphate <=> Dimethylallyldiphosphate  (cytoplasm)
   Genes: Moth_1328

11. Dimethylallyl-diphosphate:isopentenyl-diphosphate, EC 2.5.1.1
   Isopentenyldiphosphate + Dimethylallyldiphosphate => Pyrophosphate + Geranyldiphosphate  (cytoplasm)
   Genes: Moth_1252 or Moth_1513

12. geranyltranstransferase, EC 2.5.1.1
   Isopentenyldiphosphate + Geranyldiphosphate => Pyrophosphate + trans,-trans-farnesyl diphosphate  (cytoplasm)
   Genes: Moth_1252 or Moth_1513

13. farnesyltranstransferase, EC 2.5.1.29
   trans,-trans-farnesyl diphosphate + Isopentenyldiphosphate => Pyrophosphate + all-trans-Geranylgeranyl-pyrophosphate  (cytoplasm)
   Genes: Moth_1513 or Moth_1252

14. Octaprenyl pyrophosphate synthase, EC 2.5.1.30
   trans,-trans-farnesyl diphosphate + 5 Isopentenyldiphosphate => 5 Pyrophosphate + all-trans-Octaprenyldiphosphate  (cytoplasm)
   Genes: Moth_0158 or Moth_1252 or Moth_1513

15. Hydroxybenzoate octaprenyltransferase, EC 2.5.1.139
   all-trans-Octaprenyldiphosphate + Hydroxybenzenecarboxylic-acid => Pyrophosphate + 3-Octaprenyl-4-hydroxybenzoate  (cytoplasm)
   Genes: Moth_0096

16. Octaprenyl-hydroxybenzoate decarboxylase, EC 4.1.1.-
   H+ + 3-Octaprenyl-4-hydroxybenzoate => Carbon-dioxide + 2-Octaprenylphenol  (cytoplasm)
   Genes: Moth_0095 or Moth_0094

17. cobalt-precorrin-6 C5-methyltransferase, EC 2.1.1.-
   2 S-Adenosyl-L-methionine + Cobalt-precorrin-6B + 2 H2O <=> 8 H+ + Carbon-dioxide + 2 s-adenosyl-homocysteine + Cobalt-precorrin-7  (cytoplasm)
   Genes: Moth_1089

18. uroporphyrinogen methyltransferase, EC 2.1.1.107
   2 S-Adenosyl-L-methionine + uroporphyrinogen-iii <=> 2 H+ + 2 s-adenosyl-homocysteine + Dihydrosirohydrochlorin  (cytoplasm)
   Genes: Moth_1248

19. cobalt-precorrin-2 C20-methyltransferase, EC 2.1.1.151
   S-Adenosyl-L-methionine + Cobalt-sirohydrochlorin <=> H+ + s-adenosyl-homocysteine + Cobalt-precorrin-3  (cytoplasm)
   Genes: Moth_1091

20. cobalt-precorrin-3B C17-methyltransferase, EC 2.1.1.131
   S-Adenosyl-L-methionine + Cobalt-precorrin-3 <=> H+ + s-adenosyl-homocysteine + Cobalt-precorrin-4  (cytoplasm)
   Genes: Moth_1094

21. cobalt-precorrin-4 methyltransferase, EC 2.1.1.133
   S-Adenosyl-L-methionine + Cobalt-precorrin-4 <=> s-adenosyl-homocysteine + Cobalt-precorrin-5A  (cytoplasm)
   Genes: Moth_1092

22. precorrin-6A synthase, EC 2.1.1.195
   S-Adenosyl-L-methionine + Cobalt-precorrin-5B <=> H+ + s-adenosyl-homocysteine + Cobalt-precorrin-6A  (cytoplasm)
   Genes: Moth_1088

23. cobalt-precorrin-7 C15-methyltransferase, EC 2.1.1.196
   S-Adenosyl-L-methionine + Cobalt-precorrin-7 <=> s-adenosyl-homocysteine + Cobalt-precorrin-8 + Carbon-dioxide  (cytoplasm)
   Genes: Moth_1090

24. S-adenosyl-L-methionine:precorrin-4 C11 methyltransferase, EC 2.1.1.133
   S-Adenosyl-L-methionine + Precorrin-4 <=> H+ + s-adenosyl-homocysteine + Precorrin-5  (cytoplasm)
   Genes: Moth_1092

25. S-Adenosyl-L-methionine:precorrin-3B C17-methyltransferase, EC 2.1.1.131
   S-Adenosyl-L-methionine + Precorrin-3B <=> 2 H+ + s-adenosyl-homocysteine + Precorrin-4  (cytoplasm)
   Genes: Moth_1094

26. S-Adenosyl-L-methionine:precorrin-4 C20-methyltransferase, EC 2.1.1.130
   H+ + S-Adenosyl-L-methionine + Dihydrosirohydrochlorin <=> s-adenosyl-homocysteine + Precorrin-3 A  (cytoplasm)
   Genes: Moth_1091

27. S-Adenosyl-L-methionine:1-precorrin-6Y C5,15-methyltransferase, EC 2.1.1.132
   2 S-Adenosyl-L-methionine + Precorrin-6B <=> 2 H+ + Carbon-dioxide + 2 s-adenosyl-homocysteine + Precorrin-8  (cytoplasm)
   Genes: Moth_1089 and Moth_1090

28. Coproporphyrinogen dehydrogenase, EC 1.3.3.3
   2 S-Adenosyl-L-methionine + CoproporphyrinogenIII <=> 2 L-Methionine + 2 Carbon-dioxide + 2 5'-deoxyadenosine + ProtoporphyrinogenIX  (cytoplasm)
   Genes: Moth_0582

29. Precorrin-8X 11,12-methylmutase, EC 5.4.1.2
   H+ + Precorrin-8 <=> Hydrogenobyrinic-acid  (cytoplasm)
   Genes: Moth_1097

30. hydrogenobyrinic-acid a,c-diamide synthase, EC 6.3.5.9
   H2O + 2 Adenosine-5'-triphosphate + 2 L-Glutamine + Hydrogenobyrinic-acid <=> 2 L-Glutamate + Pyrophosphate + 2 Adenosine-5'-diphosphate + Hydrogenobyrinic-acid a,c-diamide  (cytoplasm)
   Genes: Moth_1100 and Moth_1168

31. hydroxyethylthiazole kinase, EC 2.7.1.50
   Adenosine-5'-triphosphate + 4-Methyl-5-2-hydroxyethyl-thiazole <=> Adenosine-5'-diphosphate + 4-methyl-5-(2-phosphoethyl)-thiazole  (cytoplasm)
   Genes: Moth_2017

32. ATP:pantothenate 4'-phosphotransferase, EC 2.7.1.33
   Adenosine-5'-triphosphate + Pantothenic acid <=> Adenosine-5'-diphosphate + D-4-Phosphopantothenate  (cytoplasm)
   Genes: Moth_0146

33. phosphopantothenate-cysteine ligase, EC 6.3.2.5
   Cytidine-triphosphate + L-Cysteine + D-4-Phosphopantothenate => Cytidylic-acid + Pyrophosphate + N-(-R-4-Phosphopantothenoyl)-L-cysteine  (cytoplasm)
   Genes: Moth_0893

34. N-[(R)-4'-Phosphopantothenoyl]-L-cysteine carboxy-lyase, EC 4.1.1.36
   H+ + N-(-R-4-Phosphopantothenoyl)-L-cysteine => Carbon-dioxide + Pantetheine4-phosphate  (cytoplasm)
   Genes: Moth_0893

35. ATP:pantetheine-4'-phosphate adenylyltransferase, EC 2.7.7.3
   Adenosine-5'-triphosphate + Pantetheine4-phosphate <=> Pyrophosphate + Dephospho-CoA  (cytoplasm)
   Genes: Moth_1871

36. ATP:dephospho-CoA 3'-phosphotransferase, EC 2.7.1.24
   Adenosine-5'-triphosphate + Dephospho-CoA => CoenzymeA + Adenosine-5'-diphosphate  (cytoplasm)
   Genes: Moth_1838

37. ATP:riboflavin 5'-phosphotransferase, EC 2.7.1.26
   Adenosine-5'-triphosphate + Riboflavin <=> Adenosine-5'-diphosphate + Flavin-mononucleotide  (cytoplasm)
   Genes: Moth_1054

38. adenosylcobyric acid synthase (glutamine-hydrolysing), EC 6.3.5.10
   4 H2O + 4 Adenosine-5'-triphosphate + 4 L-Glutamine + Adenosylcobyrinic-acid a,c-diamide <=> 4 L-Glutamate + 4 Orthophosphoric-acid + 4 H+ + 4 Adenosine-5'-diphosphate + adenosyl-cobyric-acid  (cytoplasm)
   Genes: Moth_1098

39. adenosylcobinamide-phosphate synthase, EC 6.3.1.10
   Adenosine-5'-triphosphate + adenosyl-cobyric-acid + 1-Aminopropan-2-ol <=> Orthophosphoric-acid + H+ + Adenosine-5'-diphosphate + Adenosyl-cobinamide  (cytoplasm)
   Genes: Moth_1099

40. Cobinamide adenyltransferase, EC 2.5.1.17
   Adenosine-5'-triphosphate + Cobinamide <=> Tripolyphosphate + Adenosyl-cobinamide  (cytoplasm)
   Genes: Moth_1351

41. Adenosyl cobinamide kinase, EC 2.7.1.156
   Adenosine-5'-triphosphate + Adenosyl-cobinamide <=> H+ + Adenosine-5'-diphosphate + Adenosyl-cobinamide phosphate  (cytoplasm)
   Genes: Moth_1087

42. adenosylcobinamide-phosphate synthase, EC 6.3.1.10
   Adenosine-5'-triphosphate + adenosyl-cobyric-acid + (R)-1-Aminopropan-2-yl-phosphate <=> Orthophosphoric-acid + 2 H+ + Adenosine-5'-diphosphate + Adenosyl-cobinamide phosphate  (cytoplasm)
   Genes: Moth_1099

43. Adenosyl cobinamide phosphate guanyltransferase, EC 2.7.7.62
   GTP + H+ + Adenosyl-cobinamide phosphate <=> Pyrophosphate + Adenosylcobinamide-GDP  (cytoplasm)
   Genes: Moth_1087

44. Adenosylcobalamin 5'-phosphate synthase, EC 2.7.8.26
   Adenosylcobinamide-GDP + N1-(alpha-D-ribosyl)-5,6-dimethylbenzimidazole <=> Guanylic-acid + Funacomide  (cytoplasm)
   Genes: Moth_1102

45. cob(I)alamin adenosyltransferase, EC 2.5.1.17
   Adenosine-5'-triphosphate + Cob(I)alamin <=> Funacomide + Tripolyphosphate  (cytoplasm)
   Genes: Moth_1351

46. L-threonine kinase, EC 2.7.1.177
   Adenosine-5'-triphosphate + L-Threonine <=> Adenosine-5'-diphosphate + L-Threonine-phosphate  (cytoplasm)
   Genes: Moth_1103

47. 6,7-Dimethyl-8-(1-D-ribityl)lumazine:6,7-dimethyl-8-(1-D-ribityl), EC 2.5.1.9
   3,4-Dihydroxy-2-butanone-4-phosphate + 4-1-D-Ribitylamino-5-aminouracil <=> 2 H2O + Orthophosphoric-acid + H+ + 6-7-Dimethyl-8-1-D-ribityllumazine  (cytoplasm)
   Genes: Moth_0918

48. 6,7-Dimethyl-8-(1-D-ribityl)lumazine:6,7-dimethyl-8-(1-D-ribityl), EC 2.5.1.9
   2 6-7-Dimethyl-8-1-D-ribityllumazine => Riboflavin + 4-1-D-Ribitylamino-5-aminouracil  (cytoplasm)
   Genes: Moth_0916

49. ATP:selenide, water phosphotransferase, EC 2.7.9.3
   H2O + Adenosine-5'-triphosphate + Hydrogen-selenide <=> Adenosine-5'-phosphate + Orthophosphoric-acid + 2 H+ + Selenophosphate  (cytoplasm)
   Genes: Moth_1625

50. 7,8-dihydropteroate:L-glutamate ligase (ADP-forming), EC 6.3.2.12
   Adenosine-5'-triphosphate + L-Glutamate + 7,8-Dihydropteroate => Orthophosphoric-acid + H+ + Adenosine-5'-diphosphate + 7-8-Dihydrofolate  (cytoplasm)
   Genes: Moth_0533

51. 5,6,7,8-Tetrahydrofolate:NADP+ oxidoreductase, EC 1.5.1.3
   Nicotinamideadeninedinucleotidephosphate + 5-6-7-8-Tetrahydrofolate <=> Nicotinamideadeninedinucleotidephosphate-reduced + H+ + 7-8-Dihydrofolate  (cytoplasm)
   Genes: Moth_0110

52. Dihydrofolate:NADP+ oxidoreductase, EC 1.5.1.3
   Nicotinamideadeninedinucleotidephosphate + 7-8-Dihydrofolate <=> Nicotinamideadeninedinucleotidephosphate-reduced + Folate + H+  (cytoplasm)
   Genes: Moth_0110

53. 5-amino-6-(5-phosphoribitylamino)uracil:NADP+ 1'-oxidoreductase, EC 1.1.1.193
   Nicotinamideadeninedinucleotidephosphate + 5-Amino-6-5-phosphoribitylaminouracil <=> Nicotinamideadeninedinucleotidephosphate-reduced + H+ + 5-Amino-6-5-phosphoribosylaminouracil  (cytoplasm)
   Genes: Moth_0915

54. (R)-Pantoate:NADP+ 2-oxidoreductase, EC 1.1.1.169
   Nicotinamideadeninedinucleotidephosphate + R-Pantoate <=> Nicotinamideadeninedinucleotidephosphate-reduced + H+ + 2-Dehydropantoate  (cytoplasm)
   Genes: Moth_1350

55. 5,10-Methylenetetrahydrofolate:3-methyl-2-oxobutanoate, EC 2.1.2.11
   H2O + 5-10-Methylenetetrahydrofolate + 2-keto-isovalerate <=> 5-6-7-8-Tetrahydrofolate + 2-Dehydropantoate  (cytoplasm)
   Genes: Moth_0121

56. Tetrahydrofolate:L-glutamate gamma-ligase (ADP-forming), EC 6.3.2.17
   Adenosine-5'-triphosphate + L-Glutamate + 5-6-7-8-Tetrahydrofolate => Orthophosphoric-acid + H+ + Adenosine-5'-diphosphate + THF-L-glutamate  (cytoplasm)
   Genes: Moth_0533

57. 1-Deoxy-D-xylulose-5-phosphate isomeroreductase, EC 1.1.1.267
   Nicotinamideadeninedinucleotidephosphate + 2-c-methyl-d-erythritol-4-phosphate <=> Nicotinamideadeninedinucleotidephosphate-reduced + H+ + 1-deoxy-D-xylulose5-phosphate  (cytoplasm)
   Genes: Moth_1041

58. thiazole phosphate synthesis
   Adenosine-5'-triphosphate + L-Tyrosine + L-Cysteine + 1-deoxy-D-xylulose5-phosphate => H2O + Adenosine-5'-phosphate + L-Alanine + Pyrophosphate + Carbon-dioxide + 4-methyl-5-(2-phosphoethyl)-thiazole + 4-Hydroxy-benzyl-alcohol  (cytoplasm)
   Genes: (Moth_1403 and Moth_1734 and Moth_0198) or (Moth_1652 and Moth_1734 and Moth_0198) or (Moth_0199 and Moth_1734 and Moth_0198) or (Moth_2214 and Moth_1734 and Moth_0198)

59. L-glutamate-semialdehyde: NADP+, EC 1.2.1.70
   Nicotinamideadeninedinucleotidephosphate-reduced + H+ + L-Glutamyl-tRNA(Glu) <=> Nicotinamideadeninedinucleotidephosphate + tRNA(Glu) + L-Glutamate1-semialdehyde  (cytoplasm)
   Genes: Moth_1250

60. glutamate-1-semialdehyde aminotransferase, EC 5.4.3.8
   5-amino-levulinate <=> L-Glutamate1-semialdehyde  (cytoplasm)
   Genes: Moth_1244

61. precorrin-6A reductase, EC 1.3.1.54
   Nicotinamideadeninedinucleotidephosphate-reduced + H+ + Cobalt-precorrin-6A <=> Nicotinamideadeninedinucleotidephosphate + Cobalt-precorrin-6B  (cytoplasm)
   Genes: Moth_1095 or Moth_1223

62. precorrin-6Y:NADP+ oxidoreductase, EC 1.3.1.54
   Nicotinamideadeninedinucleotidephosphate + Precorrin-6B <=> Nicotinamideadeninedinucleotidephosphate-reduced + H+ + Precorrin-6A  (cytoplasm)
   Genes: Moth_1095 or Moth_1223

63. 4-amino-4-deoxychorismate synthase, EC 2.6.1.85
   L-Glutamine + Chorismic-acid <=> L-Glutamate + 4-Amino-4-deoxychorismate  (cytoplasm)
   Genes: Moth_1341 or Moth_2108

64. 4-amino-4-deoxychorismate pyruvate-lyase, EC 4.1.3.38
   4-Amino-4-deoxychorismate => H+ + Pyroracemic-acid + p-Aminobenzoate  (cytoplasm)
   Genes: Moth_2109

65. dihydropteroate synthase, EC 2.5.1.15
   6-hydroxymethyl-dihydropterin-pyrophosphate + p-Aminobenzoate => Pyrophosphate + 7,8-Dihydropteroate  (cytoplasm)
   Genes: Moth_0110

66. 1-Deoxy-D-xylulose-5-phosphate pyruvate-lyase (carboxylating), EC 2.2.1.7
   H+ + Pyroracemic-acid + Glyceraldehyde-3-phosphate => Carbon-dioxide + 1-deoxy-D-xylulose5-phosphate  (cytoplasm)
   Genes: Moth_1511

67. ATP:FMN adenylyltransferase, EC 2.7.7.2
   Adenosine-5'-triphosphate + Flavin-mononucleotide => Pyrophosphate + Flavinadeninedinucleotideoxidized  (cytoplasm)
   Genes: Moth_1054

68. O-Succinylbenzoate:CoA ligase (AMP-forming), EC 6.2.1.26
   Adenosine-5'-triphosphate + CoenzymeA + H+ + Succinylbenzoate => Adenosine-5'-phosphate + Pyrophosphate + Succinylbenzoyl-CoA  (cytoplasm)

69. O-Succinylbenzoyl-CoA 1,4-dihydroxy-2-naphthoate-lyase, EC 4.1.3.36
   Succinylbenzoyl-CoA => CoenzymeA + 1-4-Dihydroxy-2-naphthoate  (cytoplasm)

70. 1,4-dihydroxy-2-naphthoate octaprenyltransferase, EC 2.5.1.74
   H+ + all-trans-Octaprenyldiphosphate + 1-4-Dihydroxy-2-naphthoate => Pyrophosphate + Carbon-dioxide + 2-Demethylmenaquinol-8  (cytoplasm)
   Genes: Moth_0096

71. precorrin-8X methylmutase, EC 5.4.1.2
   Cobalt-precorrin-8 <=> Cobyrinic-acid  (cytoplasm)
   Genes: Moth_1097

72. Cob(II)yrinate a,c-diamide synthase (glutamine-hydrolysing), EC 6.3.5.11
   H2O + 2 Adenosine-5'-triphosphate + 2 L-Glutamine + Cobyrinic-acid => 2 L-Glutamate + Pyrophosphate + 2 Adenosine-5'-diphosphate + Cob(II)yrinic-acid a,c-diamide  (cytoplasm)
   Genes: Moth_1100 and Moth_1628

73. cob(II)yrinic acid a,c-diamide reductase, EC 1.16.8.1
   Nicotinamideadeninedinucleotide-reduced + 2 Cob(II)yrinic-acid a,c-diamide => Nicotinamideadeninedinucleotide + H+ + 2 Cob(I)yrinic-acid a,c-diamide  (cytoplasm)
   Genes: Moth_1351

74. cob(I)yrinic acid a,c-diamide adenosyltransferase, EC 2.5.1.17
   Adenosine-5'-triphosphate + Cob(I)yrinic-acid a,c-diamide => Tripolyphosphate + Adenosylcobyrinic-acid a,c-diamide  (cytoplasm)
   Genes: Moth_1351

75. NAD kinase, EC 2.7.1.23
   Adenosine-5'-triphosphate + Nicotinamideadeninedinucleotide => Nicotinamideadeninedinucleotidephosphate + Adenosine-5'-diphosphate  (cytoplasm)
   Genes: Moth_1509

76. sirohydrochlorin dehydrogenase (NAD), EC 1.3.1.76
   Nicotinamideadeninedinucleotide + Dihydrosirohydrochlorin <=> H+ + Nicotinamideadeninedinucleotide-reduced + Sirohydrochlorin  (cytoplasm)
   Genes: Moth_1251 or Moth_1248

77. 1-hydroxy-2-methyl-2-(E)-butenyl 4-diphosphate reductase (ipdp), EC 1.17.1.2
   H+ + Nicotinamideadeninedinucleotide-reduced + 1-hydroxy-2-methyl-2-E-butenyl4-diphosphate => H2O + Nicotinamideadeninedinucleotide + Isopentenyldiphosphate  (cytoplasm)
   Genes: Moth_1329

78. NAD kinase (GTP), EC 2.7.1.23
   GTP + Nicotinamideadeninedinucleotide => Guanosine-diphosphate + Nicotinamideadeninedinucleotidephosphate  (cytoplasm)
   Genes: Moth_1509

79. NAD kinase (dATP), EC 2.7.1.23
   Deoxyadenosine-triphosphate + Nicotinamideadeninedinucleotide => Nicotinamideadeninedinucleotidephosphate + 2'-Deoxyadenosine-5'-diphosphate  (cytoplasm)
   Genes: Moth_1509

80. NAD kinase (dGTP), EC 2.7.1.23
   Deoxyguanosine-triphosphate + Nicotinamideadeninedinucleotide => Nicotinamideadeninedinucleotidephosphate + 2'-Deoxyguanosine-5'-diphosphate  (cytoplasm)
   Genes: Moth_1509

81. NAD kinase (dCTP), EC 2.7.1.23
   2'-Deoxycytidine-5'-triphosphate + Nicotinamideadeninedinucleotide => Nicotinamideadeninedinucleotidephosphate + 2'-Deoxycytidine-5'-diphosphate  (cytoplasm)
   Genes: Moth_1509

82. NAD kinase (dTTP), EC 2.7.1.23
   Deoxythymidine triphosphate + Nicotinamideadeninedinucleotide => Nicotinamideadeninedinucleotidephosphate + Deoxythymidine-5'-diphosphate  (cytoplasm)
   Genes: Moth_1509

83. Lumped reaction for glycoaldehyde degradation
   Hydroxyacetaldehyde + H+ + Formaldehyde + Nicotinamideadeninedinucleotide-reduced => Glycerol + Nicotinamideadeninedinucleotide  (cytoplasm)

84. NADH dehydrogenase (demethylmenaquinone-8  0 protons), EC 1.6.5.3
   H+ + Nicotinamideadeninedinucleotide-reduced + 2-Demethylmenaquinone-8 => Nicotinamideadeninedinucleotide + 2-Demethylmenaquinol-8  (cytoplasm)
   Genes: Moth_0437

85. NADH dehydrogenase (menaquinone-8  0 protons), EC 1.6.5.3
   Menaquinone-8 + H+ + Nicotinamideadeninedinucleotide-reduced => Nicotinamideadeninedinucleotide + Menaquinol-8  (cytoplasm)
   Genes: Moth_1887

86. S-Adenosyl-L-methionine:uroporphyrin-III C-methyltransferase, EC 4.99.1.4
   2 H+ + Siroheme <=> Iron(2+) + Sirohydrochlorin  (cytoplasm)
   Genes: Moth_1251

87. sirohydrochlorin cobaltochelatase, EC 4.99.1.3
   2 H+ + Cobalt + Sirohydrochlorin <=> Cobalt-sirohydrochlorin  (cytoplasm)
   Genes: Moth_1096

88. cobalt-precorrin-5 C1-methyltransferase, EC 3.7.1.12
   H2O + Cobalt-precorrin-5A <=> H+ + Acetaldehyde + Cobalt-precorrin-5B  (cytoplasm)
   Genes: Moth_1093

89. Lumped reaction for acetaldehyde degradation
   Acetaldehyde + H2O + Formaldehyde => Glycerol  (cytoplasm)

90. L-Aspartate 1-carboxy-lyase, EC 4.1.1.11
   Aspartic acid + H+ => Carbon-dioxide + 3-Aminopropanoate  (cytoplasm)
   Genes: Moth_0142

91. (R)-Pantoate:beta-alanine ligase (AMP-forming), EC 6.3.2.1
   Adenosine-5'-triphosphate + 3-Aminopropanoate + R-Pantoate => Adenosine-5'-phosphate + Pyrophosphate + Pantothenic acid  (cytoplasm)
   Genes: Moth_0141

92. Biotin synthase, EC 2.8.1.6
   2 S-Adenosyl-L-methionine + Dethiobiotin + Sulfur => 2 L-Methionine + 2 5'-deoxyadenosine + Biotine  (cytoplasm)
   Genes: Moth_0445 or Moth_1735

93. biotin-[acetyl-CoA-carboxylase] ligase, EC 6.2.1.11
   Adenosine-5'-triphosphate + H+ + Biotine => Pyrophosphate + Biotinyl-5-AMP  (cytoplasm)
   Genes: Moth_0143 or Moth_0343

94. 3,4-Dihydroxy-2-butanone 4-phosphate synthase, EC 4.1.99.12
   D-Ribulose5-phosphate => H+ + Formate + 3,4-Dihydroxy-2-butanone-4-phosphate  (cytoplasm)
   Genes: Moth_0917

95. 5-Formyltetrahydrofolate cyclo-ligase (ADP-forming), EC 6.3.3.2
   Adenosine-5'-triphosphate + 5-Methyltetrahydrofolate => Orthophosphoric-acid + Adenosine-5'-diphosphate + 5-10-Methenyltetrahydrofolate  (cytoplasm)
   Genes: Moth_2140

96. GTP cyclohydrolase I, EC 3.5.4.16
   H2O + GTP => H+ + Formate + 7,8-Dihydroneopterin-3'-triphosphate  (cytoplasm)
   Genes: Moth_0408

97. alkalinephosphatase (Dihydroneopterin), EC 3.1.3.1
   3 H2O + 7,8-Dihydroneopterin-3'-triphosphate => 3 Orthophosphoric-acid + 3 H+ + dihydro-neo-pterin  (cytoplasm)

98. dihydroneopterin aldolase, EC 4.1.2.25
   dihydro-neo-pterin => 6-hydroxymethyl-dihydropterin + Hydroxyacetaldehyde  (cytoplasm)
   Genes: Moth_0407

99. 2-amino-4-hydroxy-6-hydroxymethyldihydropteridine diphosphokinase, EC 2.7.6.3
   Adenosine-5'-triphosphate + 6-hydroxymethyl-dihydropterin => Adenosine-5'-phosphate + 6-hydroxymethyl-dihydropterin-pyrophosphate  (cytoplasm)
   Genes: Moth_0139

100. GTP cyclohydrolase II, EC 3.5.4.25
   3 H2O + GTP => Pyrophosphate + H+ + Formate + 2,5-diamino-6-hydroxy-4-(5-phosphoribosylamino)pyrimidine  (cytoplasm)
   Genes: Moth_0917

101. 2,5-Diamino-6-hydroxy-4-(5-phosphoribosylamino)-pyrimidine, EC 3.5.4.26
   H2O + H+ + 2,5-diamino-6-hydroxy-4-(5-phosphoribosylamino)pyrimidine => Ammonium + 5-Amino-6-5-phosphoribosylaminouracil  (cytoplasm)
   Genes: Moth_0915

102. GTP:alpha-D-mannose-1-phosphate guanylyltransferase, EC 2.7.7.13
   GTP + D-Mannose1-phosphate <=> Pyrophosphate + GDP-D-mannose  (cytoplasm)
   Genes: Moth_1925

103. CTP: 2-C-Methyl-D-erythritol 4-phosphate cytidylyltransferase, EC 2.7.7.60
   Cytidine-triphosphate + 2-c-methyl-d-erythritol-4-phosphate <=> Pyrophosphate + 4-cytidine5-diphospho-2-C-methyl-D-erythritol  (cytoplasm)
   Genes: Moth_2487

104. Nicotinamide amidohydrolase, EC 3.5.1.19
   H2O + Nicotinamide => Ammonium + Nicotinate  (cytoplasm)
   Genes: Moth_0248

105. nicotinate-nucleotide diphosphorylase (carboxylating), EC 2.4.2.19
   2 H+ + 5-phosphoribosyl-1-pyrophosphate + 2,3-Pyridinedicarboxylic-acid => Pyrophosphate + Carbon-dioxide + NicotinateD-ribonucleotide  (cytoplasm)
   Genes: Moth_1779

106. ATP:nicotinamide-nucleotide adenylyltransferase, EC 2.7.7.1
   Adenosine-5'-triphosphate + NicotinateD-ribonucleotide <=> Pyrophosphate + Deamido-NAD  (cytoplasm)
   Genes: Moth_0564

107. Deamino-NAD+:ammonia ligase (AMP-forming), EC 6.3.1.5
   Adenosine-5'-triphosphate + Ammonium + Deamido-NAD => Adenosine-5'-phosphate + Nicotinamideadeninedinucleotide + Pyrophosphate  (cytoplasm)
   Genes: Moth_0553

108. Deamido-NAD+:L-glutamine amido-ligase (AMP-forming), EC 6.3.5.1
   H2O + Adenosine-5'-triphosphate + L-Glutamine + Deamido-NAD => L-Glutamate + Adenosine-5'-phosphate + Nicotinamideadeninedinucleotide + Pyrophosphate  (cytoplasm)
   Genes: Moth_0553

109. Nicotinate-nucleotide dimethylbenzimidazole phosphoribosyltransferase, EC 2.4.2.21
   NicotinateD-ribonucleotide + 5,6-Dimethylbenzimidazole => H+ + Nicotinate + alpha-Ribazole-5'-phosphate  (cytoplasm)
   Genes: Moth_1101 or Moth_1721

110. alpha-ribazole 5-phosphate phosphatase, EC 3.1.3.73
   H2O + alpha-Ribazole-5'-phosphate => Orthophosphoric-acid + H+ + N1-(alpha-D-ribosyl)-5,6-dimethylbenzimidazole  (cytoplasm)
   Genes: Moth_1105

111. URFGTT, EC 2.1.1.201
   S-Adenosyl-L-methionine + 2-Octaprenyl-6-methoxy-1,4-benzoquinone => H+ + 2-Octaprenyl-3-methyl-6-methoxy-1,4-benzoquinone + s-adenosyl-homocysteine  (cytoplasm)
   Genes: Moth_1280

112. L-2-amino-3-oxobutanoate decarboxylation (spontaneous), EC 1.1.1.381
   H+ + (S)-2-Amino-3-oxobutanoic-acid => Carbon-dioxide + 1-Amino-2-propanone  (cytoplasm)

113. 6-Amino-2-oxohexanoate cyclation
   2-Oxo-6-aminocaproate => H2O + H+ + delta1-Piperideine-2-carboxylate  (cytoplasm)

114. porphobilinogen synthase, EC 4.2.1.24
   2 5-amino-levulinate => 2 H2O + H+ + Porphobilinogen  (cytoplasm)
   Genes: Moth_1246

115. hydroxymethylbilane synthase, EC 2.5.1.61
   H2O + 4 Porphobilinogen => 4 Ammonium + Hydroxymethylbilane  (cytoplasm)
   Genes: Moth_1249

116. uroporphyrinogen-III synthase, EC 4.2.1.75
   Hydroxymethylbilane <=> H2O + uroporphyrinogen-iii  (cytoplasm)
   Genes: Moth_1248

117. S-adenosylmethione:2-demethylmenaquinone methyltransferase, EC 2.1.1.163
   S-Adenosyl-L-methionine + 2-Demethylmenaquinone-8 => Menaquinone-8 + H+ + s-adenosyl-homocysteine  (cytoplasm)
   Genes: Moth_1280

118. Chorismate hydroxymutase, EC 5.4.4.2
   Chorismic-acid <=> Isochorismic-acid  (cytoplasm)

119. SHCHC synthase, EC 2.5.1.64
   H+ + alpha-Ketoglutaric-acid + Isochorismic-acid => Pyroracemic-acid + Carbon-dioxide + (1R,6R)-2-Succinyl-6-hydroxy-2,4-cyclohexadiene-1-carboxylate  (cytoplasm)

120. O-succinylbenzoate-CoA synthase, EC 4.2.1.-
   (1R,6R)-2-Succinyl-6-hydroxy-2,4-cyclohexadiene-1-carboxylate => H2O + Succinylbenzoate  (cytoplasm)

Subsystem: Cofactor and Prosthetic Group Biosynthesis